Organism: Homo sapiens
Category: Metabolite Pathway / Metabolic

## Reactions
1. NADH + Dihydroxyacetone phosphate + Hydrogen Ion => NAD + Glycerol 3-phosphate; catalyst: Glycerol-3-phosphate dehydrogenase [NAD(+)], cytoplasmic (GPD1)
2. Pentadecanoyl-CoA + Glycerol 3-phosphate => Coenzyme A + LPA(15:0/0:0); catalyst: Glycerol-3-phosphate acyltransferase 1, mitochondrial (GPAM)
3. Linoleoyl-CoA + LPA(15:0/0:0) => Coenzyme A + PA(15:0/18:2(9Z,12Z)); catalyst: 1-acyl-sn-glycerol-3-phosphate acyltransferase alpha (AGPAT1)
4. Water + PA(15:0/18:2(9Z,12Z)) => DG(15:0/18:2(9Z,12Z)/0:0) + Phosphate; catalyst: Phosphatidate phosphatase LPIN1 (LPIN1)
5. DG(15:0/18:2(9Z,12Z)/0:0) + Palmityl-CoA => Coenzyme A + TG(15:0/18:2(9Z,12Z)/16:0)[iso6]; catalyst: Diacylglycerol O-acyltransferase 1 (DGAT1)

## Linked pathways
Glycolysis via Dihydroxyacetone phosphate

## Proteins
Glycerol-3-phosphate acyltransferase 1, mitochondrial (GPAM, Q9HCL2); Glycerol-3-phosphate dehydrogenase [NAD(+)], cytoplasmic (GPD1, P21695); 1-acyl-sn-glycerol-3-phosphate acyltransferase alpha (AGPAT1, Q99943); Diacylglycerol O-acyltransferase 1 (DGAT1, O75907); Phosphatidate phosphatase LPIN1 (LPIN1, Q14693)

## Metabolites
Coenzyme A; DG(15:0/18:2(9Z,12Z)/0:0); Dihydroxyacetone phosphate; Glycerol 3-phosphate; Hydrogen Ion; LPA(15:0/0:0); Linoleoyl-CoA; NAD; NADH; PA(15:0/18:2(9Z,12Z)); Palmityl-CoA; Pentadecanoyl-CoA; Phosphate; TG(15:0/18:2(9Z,12Z)/16:0)[iso6]; Water

## Summary
A triglyceride (TG, triacylglycerol, TAG, or triacylglyceride) is an ester derived from glycerol and three fatty acids. Triglycerides are the main constituents of body fat in humans and other animals, as well as vegetable fat. They are also present in the blood to enable the bidirectional transference of adipose fat and blood glucose from the liver, and are a major component of human skin oils. (Wikipedia) De novo biosynthesis of triglycerides is also known as the phosphatidic acid pathway, and it is mainly associated with the liver and adipose tissue. All membrane-localized enzymes are coloured dark green in the image. First, dihydroxyacetone phosphate (or glycerone phosphate) from glycolysis is used by the cytosolic enzyme glycerol-3-phosphate dehydrogenase [NAD(+)] to synthesize sn-glycerol 3-phosphate. Second, the mitochondrial outer membrane enzyme glycerol-3-phosphate acyltransferase esterifies an acyl-group to the sn-1 position of sn-glycerol 3-phosphate to form 1-acyl-sn-glycerol 3-phosphate (lysophosphatidic acid or LPA). The next three steps are localized to the endoplasmic reticulum membrane. The enzyme 1-acyl-sn-glycerol-3-phosphate acyltransferase converts LPA into phosphatidic acid (1,2-diacyl-sn-glycerol 3-phosphate) by esterifying an acyl-group to the sn-2 position of the glycerol backbone. Next, magnesium-dependent phosphatidate phosphatase catalyzes the conversion of phosphatidic acid into diacylglycerol. Last, the enzyme diacylglycerol O-acyltransferase synthesizes triacylglycerol from diacylglycerol and a fatty acyl-CoA.

## References
PMID 18238778, PMID 21873652, PMID 16214399, PMID 8944226, PMID 24549054, PMID 7772607, PMID 14702039, PMID 17974005

Pathway: De Novo Triacylglycerol Biosynthesis TG(15:0/18:2(9Z,12Z)/16:0) (SMP0016188, PW017063)